Vitamin b6 metabolism in Saccharomyces cerevisiae S288C
Subsystem of Model Exported from COBRA Toolbox (hongzhonglu/yeast_GEM_multi_omics_analysis), a genome-scale metabolic model of Saccharomyces cerevisiae S288C. It holds 7 reactions and 5 genes.

1. pyridoxamine 5'-phosphate oxidase (r_0954)
   H2O + oxygen + pyridoxamine 5'-phosphate -> ammonium + hydrogen peroxide + pyridoxal 5'-phosphate  (cytoplasm)
   Genes: PDX3 [YBR035C]

2. D-ribose 5-phosphate,D-glyceraldehyde 3-phosphate pyridoxal 5-phosphate-lyase (glutamine-hydrolyzing) (r_4211)
   glyceraldehyde 3-phosphate + L-glutamine + aldehydo-D-ribose 5-phosphate <-> H+ + 3 H2O + L-glutamate + phosphate + pyridoxal 5'-phosphate  (cytoplasm)
   Genes: SNO3 [YFL060C] or SNO2 [YNL334C]
   Note: added after new annotation (PR #142) | MetaNetX ID curated (PR #220)

3. D-ribulose 5-phosphate,D-glyceraldehyde 3-phosphate pyridoxal 5-phosphate-lyase (r_4212)
   D-ribulose 5-phosphate + glyceraldehyde 3-phosphate + L-glutamine <-> H+ + 3 H2O + L-glutamate + phosphate + pyridoxal 5'-phosphate  (cytoplasm)
   Genes: SNZ3 [YFL059W] or SNZ2 [YNL333W]
   Note: added after new annotation (PR #142)

4. pyridoxine 5'-phosphate oxidase (r_0955)
   oxygen + pyridoxine 5'-phosphate -> hydrogen peroxide + pyridoxal 5'-phosphate  (cytoplasm)
   Genes: PDX3 [YBR035C]
   Note: rxnDirection curated (PR #227)

5. pyridoxine oxidase (r_0956)
   oxygen + pyridoxine -> hydrogen peroxide + pyridoxal  (cytoplasm)
   Genes: PDX3 [YBR035C]

6. pyridoxal oxidase (r_0953)
   ammonium + 2 H2O + 0.5 oxygen + pyridoxal -> 2 hydrogen peroxide + pyridoxamine  (cytoplasm)
   Genes: PDX3 [YBR035C]

7. pyridoxamine phosphatase (r_2027)
   H2O + pyridoxamine 5'-phosphate -> phosphate + pyridoxamine  (cytoplasm)

Genes: PDX3, SNO3, SNO2, SNZ3, SNZ2